Citric Acid Cycle in Saccharomyces cerevisiae S288C
Subsystem of Results_151006_Aerobic_0.25_iMM904_NADcorrected_1127_FTHFLm_g_m_n_c (tlawrence3/Tasmanian-Devil), a genome-scale metabolic model of Saccharomyces cerevisiae S288C. It holds 13 reactions and 20 genes.
The model file names no subsystems; reactions are grouped by the subsystem or pathway that their identifiers have in BiGG, VMH, KEGG or MetaCyc, so a group may be only a fragment of its pathway.

1. Aconitate hydratase, EC 4.2.1.3
   Citrate ⇌ Isocitrate  (cytosol)
   Genes: ACO1

2. R_ICDHy
   Isocitrate → 2_Oxoglutarate + CO2  (cytosol)
   Genes: IDP2

3. Oxoglutarate dehydrogenase  lipoamide, EC 1.2.4.2
   2_Oxoglutarate + Lipoamide ⇌ CO2 + S_Succinyldihydrolipoamide  (mitochondrion)
   Genes: KGD1 and KGD2 and LPD1

4. Oxoglutarate dehydrogenase  dihydrolipoamide S succinyltransferase, EC 2.3.1.61
   Coenzyme_A + S_Succinyldihydrolipoamide → Dihydrolipoamide + Succinyl_CoA  (mitochondrion)
   Genes: KGD1 and KGD2 and LPD1

5. Succinate  CoA ligase  ADP forming, EC 6.2.1.5
   Coenzyme_A + Succinate ⇌ Succinyl_CoA  (mitochondrion)
   Genes: LSC2 and LSC1

6. Fumarase, EC 4.2.1.2
   Fumarate ⇌ L_Malate  (cytosol)
   Genes: FUM1

7. Malate dehydrogenase, EC 1.1.1.299, 1.1.1.37
   L_Malate ⇌ Oxaloacetate  (cytosol)
   Genes: MDH2

8. Succinate dehydrogenase, EC 1.3.5.1
   Succinate ⇌ Fumarate  (mitochondrion)
   Genes: (SDH3 and SDH1 and SDH2 and SHH4) or (SDH4 and SDH1 and SDH2 and SHH3) or (SDH4 and SDH9 and SDH3 and SDH2) or (SDH4 and SDH3 and SDH1 and SDH2)

9. Fumarase  mitochondrial, EC 4.2.1.2
   Fumarate ⇌ L_Malate  (mitochondrion)
   Genes: FUM1

10. Malate dehydrogenase  mitochondrial, EC 1.1.1.299, 1.1.1.37
   L_Malate ⇌ Oxaloacetate  (mitochondrion)
   Genes: MDH1

11. Citrate synthase, EC 2.3.3.1, 2.3.3.16, 2.3.3.3
   Acetyl_CoA + Oxaloacetate → Citrate + Coenzyme_A  (mitochondrion)
   Genes: CIT1 or CIT3

12. Aconitate hydratase, EC 4.2.1.3
   Citrate ⇌ Isocitrate  (mitochondrion)
   Genes: ACO1 or ACO2

13. Succinate dehydrogenase  ubiquinone 6   mitochondrial, EC 1.3.5.1
   Ubiquinone_6 + Succinate ⇌ Fumarate + Ubiquinol_6  (mitochondrion)
   Genes: (SDH4 and SDH3 and SDH1 and SDH2) or (SDH3 and SDH1 and SDH2 and SHH4) or (SDH4 and SDH1 and SDH2 and SHH3) or (SDH4 and SDH9 and SDH3 and SDH2)

Genes: ACO1, ACO2, KGD1, KGD2, LPD1, CIT1, CIT3, FUM1, IDP2, MDH2, MDH1, SDH3, SDH1, SDH2, SHH4, SDH4, SHH3, SDH9, LSC2, LSC1